Pathway: Phenylalanine metabolism - Cutibacterium acnes SK137
KEGG pathway pak00360
Organism: Cutibacterium acnes SK137 (Prokaryotes > Bacteria > Actinomycetota > Cutibacterium)
Genes are placed on KEGG's reference pathway by orthology. The organism may not use every step.
Class: Metabolism > Amino acid metabolism

[Reactions]
- trans-Cinnamate => cis-3-(3-Carboxyethenyl)-3,5-cyclohexadiene-1,2-diol. trans-Cinnamate + Oxygen + NADH + H+ <=> cis-3-(3-Carboxyethenyl)-3,5-cyclohexadiene-1,2-diol + NAD+ (R06783, EC 1.14.12.19). Catalysed by 3-phenylpropionate/trans-cinnamate dioxygenase ferredoxin component: HMPREF0675_4614.
- trans-Cinnamate => Phenylpropanoate. Phenylpropanoate + NAD+ <=> trans-Cinnamate + NADH + H+ (R02252, EC 1.3.1.31). Catalysed by 2-enoate reductase: HMPREF0675_4609.
- Phenylpropanoate => cis-3-(Carboxy-ethyl)-3,5-cyclo-hexadiene-1,2-diol. Phenylpropanoate + Oxygen + NADH + H+ <=> cis-3-(Carboxy-ethyl)-3,5-cyclo-hexadiene-1,2-diol + NAD+ (R06782, EC 1.14.12.19). Catalysed by 3-phenylpropionate/trans-cinnamate dioxygenase ferredoxin component: HMPREF0675_4614.
- Phenylpyruvate <=> L-Phenylalanine. L-Phenylalanine + 2-Oxoglutarate <=> Phenylpyruvate + L-Glutamate (R00694, EC 2.6.1.9). Catalysed by histidinol-phosphate aminotransferase: hisC (HMPREF0675_3035), hisC (HMPREF0675_4214).
- 2-Phenylacetamide => Phenylacetic acid. 2-Phenylacetamide + H2O <=> Phenylacetic acid + Ammonia (R02540, EC 3.5.1.4). Catalysed by amidase: HMPREF0675_5120.
- Phenethylamine <=> Phenylacetaldehyde. Phenethylamine + Oxygen + H2O <=> Phenylacetaldehyde + Ammonia + Hydrogen peroxide (R02613, EC 1.4.3.4). Catalysed by monoamine oxidase: HMPREF0675_3297.

[Compounds on the reference map, across all species]
Pyruvate; Acetyl-CoA; Succinate; L-Phenylalanine; L-Tyrosine; Acetaldehyde; Succinyl-CoA; Fumarate; Phenylpyruvate; trans-Cinnamate; Benzoyl-CoA; Phenylacetyl-CoA; 2-Hydroxy-2,4-pentadienoate; Phenylacetaldehyde; 4-Hydroxyphenylacetate; 3-(2-Hydroxyphenyl)propanoate; trans-2-Hydroxycinnamate; alpha-Oxo-benzeneacetic acid; 3-Oxoadipyl-CoA; D-Phenylalanine; 2-Phenylacetamide; 2-Hydroxy-3-phenylpropenoate; N-Acetyl-L-phenylalanine; 4-Hydroxy-2-oxopentanoate; 3-(2,3-Dihydroxyphenyl)propanoate; Phenylacetylglutamine; 2-Hydroxy-6-oxonona-2,4-diene-1,9-dioate; Phenethylamine; 3-Hydroxyphenylacetate; Phenylacetylglycine; Phenyllactate; Phenylpropanoate; 2-Hydroxyphenylacetate; Phenylethyl alcohol; 2,6-Dihydroxyphenylacetate; Phenylacetic acid; 3-(3-Hydroxyphenyl)propanoic acid; cis-3-(Carboxy-ethyl)-3,5-cyclo-hexadiene-1,2-diol; trans-3-Hydroxycinnamate; cis-3-(3-Carboxyethenyl)-3,5-cyclohexadiene-1,2-diol; trans-2,3-Dihydroxycinnamate; 2-Hydroxy-6-ketononatrienedioate; 5-Carboxy-2-pentenoyl-CoA; (3S)-3-Hydroxyadipyl-CoA; Phenylglyoxylyl-CoA; 3-Oxo-5,6-dehydrosuberyl-CoA; 3-Oxo-5,6-dehydrosuberyl-CoA semialdehyde; 2-Oxepin-2(3H)-ylideneacetyl-CoA; 2-(1,2-Epoxy-1,2-dihydrophenyl)acetyl-CoA

[Related pathways]
- Glycolysis / Gluconeogenesis; Citrate cycle (TCA cycle); Tyrosine metabolism; Phenylalanine, tyrosine and tryptophan biosynthesis; Styrene degradation
